Organism: Homo sapiens
Category: Metabolic

Summary:
A triglyceride (TG, triacylglycerol, TAG, or triacylglyceride) is an ester derived from glycerol and three fatty acids. Triglycerides are the main constituents of body fat in humans and other animals, as well as vegetable fat. They are also present in the blood to enable the bidirectional transference of adipose fat and blood glucose from the liver, and are a major component of human skin oils. (Wikipedia) De novo biosynthesis of triglycerides is also known as the phosphatidic acid pathway, and it is mainly associated with the liver and adipose tissue. All membrane-localized enzymes are coloured dark green in the image. First, dihydroxyacetone phosphate (or glycerone phosphate) from glycolysis is used by the cytosolic enzyme glycerol-3-phosphate dehydrogenase [NAD(+)] to synthesize sn-glycerol 3-phosphate. Second, the mitochondrial outer membrane enzyme glycerol-3-phosphate acyltransferase esterifies an acyl-group to the sn-1 position of sn-glycerol 3-phosphate to form 1-acyl-sn-glycerol 3-phosphate (lysophosphatidic acid or LPA). The next three steps are localized to the endoplasmic reticulum membrane. The enzyme 1-acyl-sn-glycerol-3-phosphate acyltransferase converts LPA into phosphatidic acid (1,2-diacyl-sn-glycerol 3-phosphate) by esterifying an acyl-group to the sn-2 position of the glycerol backbone. Next, magnesium-dependent phosphatidate phosphatase catalyzes the conversion of phosphatidic acid into diacylglycerol. Last, the enzyme diacylglycerol O-acyltransferase synthesizes triacylglycerol from diacylglycerol and a fatty acyl-CoA.

Reactions and transport:
1. NADH + Dihydroxyacetone phosphate + Hydrogen Ion => NAD + Glycerol 3-phosphate; catalysed by Glycerol-3-phosphate dehydrogenase [NAD(+)], cytoplasmic (GPD1)
2. Anteisopentacosanoyl-CoA + Glycerol 3-phosphate => Coenzyme A + LPA(a-25:0/0:0); catalysed by Glycerol-3-phosphate acyltransferase 1, mitochondrial (GPAM)
3. LPA(a-25:0/0:0) + Isoeicosanoyl-CoA => Coenzyme A + PA(a-25:0/i-20:0); catalysed by 1-acyl-sn-glycerol-3-phosphate acyltransferase alpha (AGPAT1)
4. PA(a-25:0/i-20:0) + Water => DG(a-25:0/i-20:0/0:0) + Phosphate; catalysed by Phosphatidate phosphatase LPIN1 (LPIN1)
5. DG(a-25:0/i-20:0/0:0) + Lauroyl-CoA => Coenzyme A + TG(a-25:0/i-20:0/12:0); catalysed by Diacylglycerol O-acyltransferase 1 (DGAT1)

Linked pathways:
Glycolysis via Dihydroxyacetone phosphate

Proteins:
Glycerol-3-phosphate acyltransferase 1, mitochondrial (GPAM, Q9HCL2); Glycerol-3-phosphate dehydrogenase [NAD(+)], cytoplasmic (GPD1, P21695); 1-acyl-sn-glycerol-3-phosphate acyltransferase alpha (AGPAT1, Q99943); Diacylglycerol O-acyltransferase 1 (DGAT1, O75907); Phosphatidate phosphatase LPIN1 (LPIN1, Q14693)

Metabolites:
Anteisopentacosanoyl-CoA; Coenzyme A; DG(a-25:0/i-20:0/0:0); Dihydroxyacetone phosphate; Glycerol 3-phosphate; Hydrogen Ion; Isoeicosanoyl-CoA; LPA(a-25:0/0:0); Lauroyl-CoA; NAD; NADH; PA(a-25:0/i-20:0); Phosphate; TG(a-25:0/i-20:0/12:0); Water

References:
PMID 18238778, PMID 21873652, PMID 16214399, PMID 8944226, PMID 24549054, PMID 7772607, PMID 14702039, PMID 17974005

Pathway: De Novo Triacylglycerol Biosynthesis TG(a-25:0/i-20:0/12:0) (SMP0039491, PW040395)